Methane metabolism - Listeria monocytogenes SLCC2479 (serotype 3c)
KEGG pathway lmoy00680
Organism: Listeria monocytogenes SLCC2479 (serotype 3c) (Prokaryotes > Bacteria > Bacilli > Listeria)
The steps and any description are KEGG's general ones. This genome's genes are matched to them by orthology.
Class: Metabolism > Energy metabolism

Methane is metabolized principally by methanotrophs and methanogens in the global carbon cycle. Methanotrophs consume methane as the only source of carbon, while methanogens produce methane as a metabolic byproduct. Methylotrophs, which are microorganisms that can obtain energy for growth by oxidizing one-carbon compounds, such as methanol and methane, are situated between methanotrophs and methanogens. Methanogens can obtain energy for growth by converting a limited number of substrates to methane under anaerobic conditions. Three types of methanogenic pathways are known: CO2 to methane, methanol to methane, and acetate to methane. Methanogens use 2-mercaptoethanesulfonate (CoM; coenzyme M) as the terminal methyl carrier in methanogenesis and have four enzymes for CoM biosynthesis. Coenzyme B-Coenzyme M heterodisulfide reductase (Hdr), requiring for the final reaction steps of methanogenic pathway, is divided into two types: cytoplasmic HdrABC in most methanogens and membrane-bound HdrED in Methanosarcina species. In methanotrophs and methyltrophs methane is oxidized to form formaldehyde, which is at the diverging point for further oxidation to CO2 for energy source and assimilation for biosynthesis. There are three pathways that convert formaldehyde to C2 or C3 compounds: serine pathway, ribulose monophosphate pathway, and xylulose monophosphate pathway. The first two pathways are found in prokaryotes and the third is found in yeast. As a special case of methylotrophs, various amines can be used as carbon sources in trimethylamine metabolism.

Serine biosynthesis, glycerate-3P => serine (module M00020, partly present):
Step 1: 3-Phospho-D-glycerate => 3-Phosphonooxypyruvate. 3-Phospho-D-glycerate + NAD+ <=> 3-Phosphonooxypyruvate + NADH + H+ (R01513, EC 1.1.1.95). Catalysed by D-3-phosphoglycerate dehydrogenase / 2-oxoglutarate reductase: LMOSLCC2479_2903.
Step 2: 3-Phosphonooxypyruvate => O-Phospho-L-serine. O-Phospho-L-serine + 2-Oxoglutarate <=> 3-Phosphonooxypyruvate + L-Glutamate (R04173, EC 2.6.1.52). Catalysed by phosphoserine aminotransferase: serC (LMOSLCC2479_2904).
Step 3: O-Phospho-L-serine => L-Serine. Reaction R00582. No gene is listed for this step.

Formaldehyde assimilation, ribulose monophosphate pathway (module M00345, partly present):
Step 1: D-Ribulose 5-phosphate + Formaldehyde => D-arabino-Hex-3-ulose 6-phosphate. Reaction R05338. No gene is listed for this step.
Step 2: D-arabino-Hex-3-ulose 6-phosphate => D-Fructose 6-phosphate. Reaction R05339. No gene is listed for this step.
Step 3: D-Fructose 6-phosphate => D-Fructose 1,6-bisphosphate. ATP + D-Fructose 6-phosphate <=> ADP + D-Fructose 1,6-bisphosphate (R00756, EC 2.7.1.11). Catalysed by 6-phosphofructokinase 1: pfk (LMOSLCC2479_1633).
Step 4: D-Fructose 1,6-bisphosphate <=> D-Glyceraldehyde 3-phosphate. D-Fructose 1,6-bisphosphate <=> Glycerone phosphate + D-Glyceraldehyde 3-phosphate (R01068, EC 4.1.2.13). Catalysed by fructose-bisphosphate aldolase, class II: LMOSLCC2479_0359, LMOSLCC2479_2198, LMOSLCC2479_2199.

Further reactions:
* Glycine => L-Serine. 5,10-Methylenetetrahydrofolate + Glycine + H2O <=> Tetrahydrofolate + L-Serine (R00945, EC 2.1.2.1). Catalysed by glycine hydroxymethyltransferase: glyA (LMOSLCC2479_2602).
* 2-Phospho-D-glycerate <=> Phosphoenolpyruvate. 2-Phospho-D-glycerate <=> Phosphoenolpyruvate + H2O (R00658, EC 4.2.1.11). Catalysed by enolase 1/2/3: eno (LMOSLCC2479_2516).
* Acetate <=> Acetyl phosphate. ATP + Acetate <=> ADP + Acetyl phosphate (R00315, EC 2.7.2.1). Catalysed by acetate kinase: ackA-1 (LMOSLCC2479_1164), ackA-2 (LMOSLCC2479_1643).
* Acetyl phosphate <=> Acetyl-CoA. Acetyl-CoA + Orthophosphate <=> CoA + Acetyl phosphate (R00230, EC 2.3.1.8). Catalysed by phosphate acetyltransferase: pta (LMOSLCC2479_2167).
* Acetate <=> Acetyl-CoA. ATP + Acetate + CoA <=> AMP + Diphosphate + Acetyl-CoA (R00235, EC 6.2.1.1). Catalysed by acetyl-CoA synthetase: acsA (LMOSLCC2479_2798).
* D-Fructose 1,6-bisphosphate => D-Fructose 6-phosphate. D-Fructose 1,6-bisphosphate + H2O <=> D-Fructose 6-phosphate + Orthophosphate (R00762, EC 3.1.3.11). Catalysed by fructose-1,6-bisphosphatase III: fbp (LMOSLCC2479_0838).
* L-Serine => 5,10-Methylenetetrahydromethanopterin. L-Serine + 5,6,7,8-Tetrahydromethanopterin <=> 5,10-Methylenetetrahydromethanopterin + Glycine + H2O (R09099, EC 2.1.2.1). Catalysed by glycine hydroxymethyltransferase: glyA.
* 2-Phospho-D-glycerate <=> 3-Phospho-D-glycerate (R01518, EC 5.4.2.11, 5.4.2.12). Catalysed by 2,3-bisphosphoglycerate-dependent phosphoglycerate mutase: gpm (LMOSLCC2479_2270); 2,3-bisphosphoglycerate-independent phosphoglycerate mutase: pgm (LMOSLCC2479_2517).
* Formate => CO2. Formate + NAD+ <=> H+ + CO2 + NADH (R00519, EC 1.17.1.9). Catalysed by formate dehydrogenase major subunit: fdhF (LMOSLCC2479_2651).
